Achromobacter xylosoxidans GCA_028745525.1 (cristalzucsd/Achromobacter_xylosoxidans): Valine, leucine and isoleucine degradation
Organism: Achromobacter xylosoxidans
3 reactions and 7 genes.
The model file names no subsystems; reactions are grouped by the subsystem or pathway that their identifiers have in BiGG, VMH, KEGG or MetaCyc, so a group may be only a fragment of its pathway.

1. 2-oxoisovalerate dehydrogenase (acylating; 4-methyl-2-oxopentaoate), EC 1.2.1, 1.2.1.25
   NAD+ + 4-Methyl-2-oxopentanoate + CoA <=> NADH + CO2 + Isovaleryl-CoA  (cytoplasm)
   Genes: G_MDD7988550__46__1 and G_MDD7988551__46__1 and G_MDD7993470__46__1 and G_MDD7988550__46__1

2. Methylcrotonoyl-CoA carboxylase, EC 6.4.1.4
   ATP + Bicarbonate + 3-Methylbut-2-enoyl-CoA => H+ + ADP + Phosphate + 3-Methylglutaconyl-CoA  (cytoplasm)
   Genes: G_MDD7989234__46__1 and G_MDD7989233__46__1

3. Methylglutaconyl-CoA hydratase, EC 4.2.1.18
   H2O + 3-Methylglutaconyl-CoA <=> Hydroxymethylglutaryl CoA  (cytoplasm)
   Genes: G_MDD7992990__46__1 or G_MDD7990790__46__1

Genes: G_MDD7988550__46__1, G_MDD7988551__46__1, G_MDD7993470__46__1, G_MDD7989234__46__1, G_MDD7989233__46__1, G_MDD7992990__46__1, G_MDD7990790__46__1